Terpenoid backbone biosynthesis in an organism or community that the file does not name
Subsystem of The Consensus Genome-Scale Metabolic Model of Yeast (KingriderHossein/auxoyeast-repro), a genome-scale metabolic model of an organism or community that the file does not name. It holds 35 reactions and 15 genes.

1. CAAX farnesyltransferase, EC 2.5.1.58
   4-hydroxybenzoate + nonaprenyl diphosphate => diphosphate + nonaprenyl 4-hydroxybenzoate  (cytoplasm)
   Genes: RAM1 and RAM2
   KEGG R07273; MetaNetX MNXR110956
   Note: NOTES: model.S(601,221) curated (PR #222) | rxnDirection curated (PR #227)

2. cis-prenyltransferase step 01, EC 2.5.1.87
   farnesyl diphosphate + isopentenyl diphosphate => diphosphate + geranylgeranyl diphosphate  (lipid particle)
   Genes: RER2 or SRT1
   KEGG R02061; MetaNetX MNXR99650

3. cis-prenyltransferase step 02, EC 2.5.1.87
   geranylgeranyl diphosphate + isopentenyl diphosphate => diphosphate + pentaprenyl diphosphate  (lipid particle)
   Genes: RER2 or SRT1
   KEGG R07475; MetaNetX MNXR100137

4. cis-prenyltransferase step 03, EC 2.5.1.87
   isopentenyl diphosphate + pentaprenyl diphosphate => diphosphate + hexaprenyl diphosphate  (lipid particle)
   Genes: RER2 or SRT1
   KEGG R05613; MetaNetX MNXR103150

5. cis-prenyltransferase step 04, EC 2.5.1.87
   hexaprenyl diphosphate + isopentenyl diphosphate => diphosphate + heptaprenyl diphosphate  (lipid particle)
   Genes: RER2 or SRT1
   KEGG R05612; MetaNetX MNXR100621

6. cis-prenyltransferase step 05, EC 2.5.1.87
   heptaprenyl diphosphate + isopentenyl diphosphate => diphosphate + octaprenyl diphosphate  (lipid particle)
   Genes: RER2 or SRT1
   KEGG R05611; MetaNetX MNXR109713

7. cis-prenyltransferase step 06, EC 2.5.1.87
   isopentenyl diphosphate + octaprenyl diphosphate => diphosphate + nonaprenyl diphosphate  (lipid particle)
   Genes: RER2 or SRT1
   KEGG R07267; MetaNetX MNXR110950

8. cis-prenyltransferase step 07, EC 2.5.1.87
   isopentenyl diphosphate + nonaprenyl diphosphate => decaprenyl diphosphate + diphosphate  (lipid particle)
   Genes: RER2 or SRT1
   KEGG R08747; MetaNetX MNXR112246

9. cis-prenyltransferase step 08, EC 2.5.1.87
   decaprenyl diphosphate + isopentenyl diphosphate => diphosphate + undecaprenyl diphosphate  (lipid particle)
   Genes: RER2 or SRT1
   MetaNetX MNXR105052

10. cis-prenyltransferase step 09, EC 2.5.1.87
   isopentenyl diphosphate + undecaprenyl diphosphate => diphosphate + dodecaprenyl diphosphate  (lipid particle)
   Genes: RER2 or SRT1

11. cis-prenyltransferase step 10, EC 2.5.1.87
   dodecaprenyl diphosphate + isopentenyl diphosphate => diphosphate + tridecaprenyl diphosphate  (lipid particle)
   Genes: RER2 or SRT1

12. cis-prenyltransferase step 11, EC 2.5.1.87
   isopentenyl diphosphate + tridecaprenyl diphosphate => diphosphate + tetradecaprenyl diphosphate  (lipid particle)
   Genes: RER2 or SRT1

13. cis-prenyltransferase step 12, EC 2.5.1.87
   isopentenyl diphosphate + tetradecaprenyl diphosphate => diphosphate + pentadecaprenyl diphosphate  (lipid particle)
   Genes: RER2 or SRT1

14. cis-prenyltransferase step 13, EC 2.5.1.87
   isopentenyl diphosphate + pentadecaprenyl diphosphate => diphosphate + hexadecaprenyl diphosphate  (lipid particle)
   Genes: RER2 or SRT1

15. cis-prenyltransferase step 14, EC 2.5.1.87
   hexadecaprenyl diphosphate + isopentenyl diphosphate <=> diphosphate + heptadecaprenyl diphosphate  (lipid particle)
   Genes: RER2 or SRT1

16. cis-prenyltransferase step 15, EC 2.5.1.87
   heptadecaprenyl diphosphate + isopentenyl diphosphate <=> diphosphate + octadecaprenyl diphosphate  (lipid particle)
   Genes: RER2 or SRT1

17. cis-prenyltransferase step 16, EC 2.5.1.87
   isopentenyl diphosphate + octadecaprenyl diphosphate => diphosphate + nonadecaprenyl diphosphate  (lipid particle)
   Genes: RER2 or SRT1

18. cis-prenyltransferase step 17, EC 2.5.1.87
   isopentenyl diphosphate + nonadecaprenyl diphosphate => diphosphate + icosaprenyl diphosphate  (lipid particle)
   Genes: RER2 or SRT1

19. cis-prenyltransferase step 18, EC 2.5.1.87
   icosaprenyl diphosphate + isopentenyl diphosphate => diphosphate + henicosaprenyl diphosphate  (lipid particle)
   Genes: RER2 or SRT1

20. cis-prenyltransferase step 19, EC 2.5.1.87
   henicosaprenyl diphosphate + isopentenyl diphosphate => diphosphate + docosaprenyl diphosphate  (lipid particle)
   Genes: RER2 or SRT1

21. hydroxymethylglutaryl CoA synthase, EC 2.3.3.10
   acetoacetyl-CoA + acetyl-CoA + H2O => 3-hydroxy-3-methylglutaryl-CoA + CoA + H+  (cytoplasm)
   Genes: ERG13
   KEGG R01978; MetaNetX MNXR107257
   Note: NOTES: alternative MetaNetX ID MNXR100660 (PR #220) Closed in the default model.

22. hydroxymethylglutaryl CoA reductase, EC 1.1.1.34
   3-hydroxy-3-methylglutaryl-CoA + 2 H+ + 2 NADPH => (R)-mevalonate + CoA + 2 NADP(+)  (cytoplasm)
   Genes: HMG2 or HMG1
   KEGG R02082; MetaNetX MNXR107304
   Note: NOTES: alternative MetaNetX ID MNXR100659 (PR #220)

23. mevalonate kinase (atp), EC 2.7.1.36
   (R)-mevalonate + ATP => (R)-5-phosphomevalonic acid + ADP + H+  (cytoplasm)
   Genes: ERG12
   KEGG R02245; MetaNetX MNXR101495

24. phosphomevalonate kinase, EC 2.7.4.2
   (R)-5-phosphomevalonic acid + ATP => (R)-5-diphosphomevalonic acid + ADP  (cytoplasm)
   Genes: ERG8
   KEGG R03245; MetaNetX MNXR103043

25. mevalonate pyrophoshate decarboxylase, EC 4.1.1.33
   (R)-5-diphosphomevalonic acid + ATP => ADP + CO2 + isopentenyl diphosphate + phosphate  (cytoplasm)
   Genes: MVD1
   KEGG R01121; MetaNetX MNXR97776

26. dimethylallyltranstransferase, EC 2.5.1.1, 2.5.1.10
   isopentenyl diphosphate + prenyl diphosphate(3-) => diphosphate + geranyl diphosphate  (cytoplasm)
   Genes: ERG20
   KEGG R01658; MetaNetX MNXR97512

27. geranyltranstransferase, EC 2.5.1.1, 2.5.1.10
   geranyl diphosphate + isopentenyl diphosphate => farnesyl diphosphate + diphosphate  (cytoplasm)
   Genes: ERG20
   KEGG R02003; MetaNetX MNXR99634

28. farnesyltranstransferase, EC 2.5.1.-, 2.5.1.1, 2.5.1.10, 2.5.1.29
   farnesyl diphosphate + isopentenyl diphosphate => geranylgeranyl diphosphate + diphosphate  (cytoplasm)
   Genes: BTS1
   KEGG R02061; MetaNetX MNXR99650

29. isopentenyl-diphosphate D-isomerase, EC 5.3.3.2
   isopentenyl diphosphate <=> prenyl diphosphate(3-)  (cytoplasm)
   Genes: IDI1
   KEGG R01123; MetaNetX MNXR100796

30. mevalonate kinase (ctp), EC 2.7.1.36
   (R)-mevalonate + CTP => (R)-5-phosphomevalonic acid + CDP + H+  (cytoplasm)
   Genes: ERG12
   MetaNetX MNXR101496

31. mevalonate kinase (gtp), EC 2.7.1.36
   (R)-mevalonate + GTP => (R)-5-phosphomevalonic acid + GDP + H+  (cytoplasm)
   Genes: ERG12
   MetaNetX MNXR101497

32. mevalonate kinase (UTP), EC 2.7.1.36
   (R)-mevalonate + UTP => (R)-5-phosphomevalonic acid + H+ + UDP  (cytoplasm)
   Genes: ERG12
   MetaNetX MNXR101498

33. hydroxymethylglutaryl CoA synthase, EC 2.3.3.10
   acetoacetyl-CoA + acetyl-CoA + H2O => 3-hydroxy-3-methylglutaryl-CoA + CoA + H+  (mitochondrion)
   Genes: ERG13
   KEGG R01978; MetaNetX MNXR107257

34. trans-pentaprenyltranstransferase, EC 2.5.1.-
   isopentenyl diphosphate + pentaprenyl diphosphate => diphosphate + hexaprenyl diphosphate  (mitochondrion)
   Genes: COQ1
   KEGG R05613; MetaNetX MNXR103150

35. S-Adenosyl-L-methionine:protein-C-terminal-S-farnesyl-L-cysteine O-methyltransferase, EC 2.1.1.100
   S-adenosyl-L-methionine + Protein C-terminal S-farnesyl-L-cysteine <=> S-adenosyl-L-homocysteine + Protein C-terminal S-farnesyl-L-cysteine methyl ester  (cytoplasm)
   Genes: STE14
   KEGG R04496; MetaNetX MNXR108926
   Note: NOTES: added after new annotation (PR #142)

Genes: RAM1, RAM2, RER2, SRT1, ERG20, BTS1, HMG2, HMG1, ERG13, IDI1, ERG12, MVD1, ERG8, COQ1, STE14